A KEGG organism pathway
Organism: Coxiella burnetii Dugway 5J108-111 (Prokaryotes > Bacteria > other Gammaproteobacteria > Coxiella)
Derived from the reference map by orthology, which does not show that the pathway is active here.

Interactions and regulation (reference wiring, genes placed by orthology):
CBUD_0768 [acrA]/CBUD_0870 [acrA]/CBUD_1194 [acrA] binds CBUD_0767 [acrB]/CBUD_0871 [acrB]/CBUD_1193 [acrB].
The complex of CBUD_0768 [acrA]/CBUD_0870 [acrA]/CBUD_1194 [acrA] + CBUD_0767 [acrB]/CBUD_0871 [acrB]/CBUD_1193 [acrB] binds CBUD_0040 [tolC]/CBUD_2047 [tolC].
lpxA activates KDO2-lipid A.

Genes:
CBUD_1188: N-acetylmuramoyl-L-alanine amidase [K01448; EC 3.5.1.28]
CBUD_0411: hypothetical exported protein [K19236]
degP.1 (CBUD_0769): endopeptidase [K04771; EC 3.4.21.107]
degP.2 (CBUD_1924): endopeptidase [K04771; EC 3.4.21.107]
CBUD_0768: acriflavin resistance periplasmic protein [K03585]
CBUD_0870: acriflavin resistance periplasmic protein [K03585]
CBUD_1194: acriflavin resistance periplasmic protein [K03585]
CBUD_0767: acriflavin resistance plasma membrane protein [K18138]
CBUD_0871: acriflavin resistance plasma membrane protein [K18138]
CBUD_1193: acriflavin resistance plasma membrane protein [K18138]
CBUD_0040: type I secretion outer membrane protein [K12340]
CBUD_2047: type I secretion outer membrane protein [K12340]
lpxA (CBUD_0627): acyl-[acyl-carrier-protein]--UDP-N-acetylglucosamine O-acyltransferase [K00677; EC 2.3.1.129]

The pathway described above: Cationic antimicrobial peptide (CAMP) resistance - Coxiella burnetii Dugway 5J108-111
KEGG pathway cbd01503
Class: Human Diseases > Drug resistance: antimicrobial
